# Biosynthesis of secondary metabolites - Paraburkholderia sp. PGU19
KEGG pathway papg01110
Organism: Paraburkholderia sp. PGU19 (Prokaryotes > Bacteria > Betaproteobacteria > Burkholderiales)
Projected from a reference pathway through KEGG orthologs, so not all of it need apply to this organism.
Only part of this genome's gene assignments is listed here.
Class: Pathway map

[Glyoxylate cycle (module M00012, complete in this genome)]
Step 1: Acetyl-CoA + Oxaloacetate <=> Citrate. Citrate + CoA <=> Acetyl-CoA + H2O + Oxaloacetate (R00351, EC 2.3.3.5). Catalysed by 2-methylcitrate synthase: prpC_1 (PPGU19_055980), prpC_2 (PPGU19_068830).
Step 2: Citrate <=> cis-Aconitate. Citrate <=> cis-Aconitate + H2O (R01325, EC 4.2.1.3). Catalysed by aconitate hydratase 2 / 2-methylisocitrate dehydratase: acnB (PPGU19_073300).
Step 3: cis-Aconitate <=> Isocitrate. Isocitrate <=> cis-Aconitate + H2O (R01900, EC 4.2.1.3). Catalysed by aconitate hydratase 2 / 2-methylisocitrate dehydratase: acnB.
Step 4: Isocitrate <=> Glyoxylate. Isocitrate <=> Succinate + Glyoxylate (R00479, EC 4.1.3.1). Catalysed by isocitrate/methylisocitrate lyase: aceA (PPGU19_014250).
Step 5: Acetyl-CoA + Glyoxylate => (S)-Malate. Reaction R00472 or R00473 then R10612.
Step 6: (S)-Malate <=> Oxaloacetate. Reaction R00342.

[Heme biosynthesis, plants and bacteria, glutamate => heme (module M00121, partly present)]
Step 1: L-Glutamate <=> L-Glutamyl-tRNA(Glu). tRNA(Glu) + L-Glutamate + ATP <=> L-Glutamyl-tRNA(Glu) + Diphosphate + AMP (R05578, EC 6.1.1.17). Catalysed by glutamyl-tRNA synthetase: gltX (PPGU19_014150).
Step 2: L-Glutamyl-tRNA(Glu) <=> (S)-4-Amino-5-oxopentanoate. L-Glutamyl-tRNA(Glu) + NADPH + H+ <=> (S)-4-Amino-5-oxopentanoate + tRNA(Glu) + NADP+ (R04109, EC 1.2.1.70). Catalysed by glutamyl-tRNA reductase: hemA (PPGU19_030950).
Step 3: (S)-4-Amino-5-oxopentanoate <=> 5-Aminolevulinate. Reaction R02272.
Step 4: 5-Aminolevulinate <=> Porphobilinogen. 2 5-Aminolevulinate <=> Porphobilinogen + 2 H2O (R00036, EC 4.2.1.24). Catalysed by porphobilinogen synthase: hemB (PPGU19_031890).
Step 5: Porphobilinogen <=> Hydroxymethylbilane. 4 Porphobilinogen + H2O <=> Hydroxymethylbilane + 4 Ammonia (R00084, EC 2.5.1.61). Catalysed by hydroxymethylbilane synthase: hemC_1 (PPGU19_024260), hemC_2 (PPGU19_070420).
Step 6: Hydroxymethylbilane <=> Uroporphyrinogen III. Reaction R03165.
Step 7: Uroporphyrinogen III <=> Coproporphyrinogen III. Uroporphyrinogen III <=> Coproporphyrinogen III + 4 CO2 (R03197, EC 4.1.1.37). Catalysed by uroporphyrinogen decarboxylase: hemE (PPGU19_034180).
Step 8: Coproporphyrinogen III <=> Protoporphyrinogen IX. Coproporphyrinogen III + Oxygen <=> Protoporphyrinogen IX + 2 CO2 + 2 H2O (R03220, EC 1.3.3.3). Catalysed by coproporphyrinogen III oxidase: hemF_1 (PPGU19_023200), hemF_2 (PPGU19_071800). Alternatively: Coproporphyrinogen III + 2 S-Adenosyl-L-methionine <=> Protoporphyrinogen IX + 2 CO2 + 2 L-Methionine + 2 5'-Deoxyadenosine (R06895, EC 1.3.98.3). Catalysed by oxygen-independent coproporphyrinogen III oxidase: hemN (PPGU19_007420).
Step 9: Protoporphyrinogen IX => Protoporphyrin. Reaction R03222 or R09489 or R12605.
Step 10: Protoporphyrin <=> Heme. Reaction R00310.

[Lysine biosynthesis, DAP aminotransferase pathway, aspartate => lysine (module M00527, partly present)]
Step 1: L-Aspartate <=> 4-Phospho-L-aspartate. ATP + L-Aspartate <=> ADP + 4-Phospho-L-aspartate (R00480, EC 2.7.2.4). Catalysed by aspartate kinase: ask (PPGU19_014040).
Step 2: 4-Phospho-L-aspartate <=> L-Aspartate 4-semialdehyde. L-Aspartate 4-semialdehyde + Orthophosphate + NADP+ <=> 4-Phospho-L-aspartate + NADPH + H+ (R02291, EC 1.2.1.11). Catalysed by aspartate-semialdehyde dehydrogenase: asd (PPGU19_056140).
Step 3: L-Aspartate 4-semialdehyde <=> (2S,4S)-4-Hydroxy-2,3,4,5-tetrahydrodipicolinate. Reaction R10147.
Step 4: (2S,4S)-4-Hydroxy-2,3,4,5-tetrahydrodipicolinate <=> 2,3,4,5-Tetrahydrodipicolinate. 2,3,4,5-Tetrahydrodipicolinate + NAD+ + H2O <=> (2S,4S)-4-Hydroxy-2,3,4,5-tetrahydrodipicolinate + NADH + H+ (R04198, EC 1.17.1.8). Catalysed by 4-hydroxy-tetrahydrodipicolinate reductase: dapB (PPGU19_029630). Alternatively: 2,3,4,5-Tetrahydrodipicolinate + NADP+ + H2O <=> (2S,4S)-4-Hydroxy-2,3,4,5-tetrahydrodipicolinate + NADPH + H+ (R04199, EC 1.17.1.8). Catalysed by 4-hydroxy-tetrahydrodipicolinate reductase: dapB.
Step 5: 2,3,4,5-Tetrahydrodipicolinate <=> LL-2,6-Diaminoheptanedioate. Reaction R07613.
Step 6: LL-2,6-Diaminoheptanedioate <=> meso-2,6-Diaminoheptanedioate (R02735, EC 5.1.1.7). Catalysed by diaminopimelate epimerase: dapF (PPGU19_000700).
Step 7: meso-2,6-Diaminoheptanedioate <=> L-Lysine. Reaction R00451.

[Ornithine-ammonia cycle (module M00978, partly present)]
Step 1: Ammonia <=> L-Glutamine. Reaction R00253.
Step 2: L-Glutamine <=> Carbamoyl phosphate. 2 ATP + L-Glutamine + HCO3- + H2O <=> 2 ADP + Orthophosphate + L-Glutamate + Carbamoyl phosphate (R00575, EC 6.3.5.5). Catalysed by carbamoyl-phosphate synthase large subunit: carB (PPGU19_010330); carbamoyl-phosphate synthase small subunit: carA (PPGU19_010320).
Step 3: Carbamoyl phosphate <=> L-Citrulline. Carbamoyl phosphate + L-Ornithine <=> Orthophosphate + L-Citrulline (R01398, EC 2.1.3.3). Catalysed by ornithine carbamoyltransferase: argF (PPGU19_006580), arcB_1 (PPGU19_044230).
Step 4: L-Citrulline <=> N-(L-Arginino)succinate. ATP + L-Citrulline + L-Aspartate <=> AMP + Diphosphate + N-(L-Arginino)succinate (R01954, EC 6.3.4.5). Catalysed by argininosuccinate synthase: argG (PPGU19_041200).
Step 5: N-(L-Arginino)succinate <=> L-Arginine. N-(L-Arginino)succinate <=> Fumarate + L-Arginine (R01086, EC 4.3.2.1). Catalysed by argininosuccinate lyase: argH_1 (PPGU19_024320).
Step 6: L-Arginine <=> CO2 + Ammonia. Reaction R13308.

[Further reactions]
  trans-Anhydromevalonate 5-phosphate <=> Isopentenyl phosphate. trans-Anhydromevalonate 5-phosphate <=> Isopentenyl phosphate + CO2 (R12895, EC 4.1.1.126). Catalysed by flavin prenyltransferase: ubiX_1 (PPGU19_030990).
  Pyruvate <=> (S)-2-Acetolactate. (S)-2-Acetolactate + CO2 <=> 2 Pyruvate (R00226, EC 2.2.1.6). Catalysed by acetolactate synthase I/III small subunit: ilvH (PPGU19_022900).
  2-Oxobutanoate <=> (S)-2-Aceto-2-hydroxybutanoate. Pyruvate + 2-Oxobutanoate <=> (S)-2-Aceto-2-hydroxybutanoate + CO2 (R08648, EC 2.2.1.6). Catalysed by acetolactate synthase I/III small subunit: ilvH.
  1-(5-Phospho-D-ribosyl)-ATP <=> Phosphoribosyl-AMP. 1-(5-Phospho-D-ribosyl)-ATP + H2O <=> Phosphoribosyl-AMP + Diphosphate (R04035, EC 3.6.1.31). Catalysed by phosphoribosyl-ATP pyrophosphohydrolase: hisE (PPGU19_031280).
  3-(Imidazol-4-yl)-2-oxopropyl phosphate <=> L-Histidinol phosphate. L-Histidinol phosphate + 2-Oxoglutarate <=> 3-(Imidazol-4-yl)-2-oxopropyl phosphate + L-Glutamate (R03243, EC 2.6.1.9). Catalysed by histidinol-phosphate aminotransferase: hisC1 (PPGU19_003260), hisC2_1 (PPGU19_008950), hisC2_2 (PPGU19_031350).
  L-Histidinol <=> L-Histidinal. L-Histidinol + NAD+ <=> L-Histidinal + NADH + H+ (R03012, EC 1.1.1.23). Catalysed by histidinol dehydrogenase: hisD (PPGU19_031360).
  L-Histidinal <=> L-Histidine. L-Histidinal + H2O + NAD+ <=> L-Histidine + NADH + H+ (R01163, EC 1.1.1.23). Catalysed by histidinol dehydrogenase: hisD.
  Glyoxylate + L-Glutamate <=> 2-Oxoglutarate + Glycine. Glycine + 2-Oxoglutarate <=> Glyoxylate + L-Glutamate (R00372, EC 2.6.1.44, 2.6.1.-). Catalysed by alanine-glyoxylate transaminase / serine-glyoxylate transaminase / serine-pyruvate transaminase: PPGU19_052810; 2-aminoadipate transaminase: PPGU19_023710.
  L-Serine + Glyoxylate <=> Hydroxypyruvate + Glycine (R00588, EC 2.6.1.45). Catalysed by alanine-glyoxylate transaminase / serine-glyoxylate transaminase / serine-pyruvate transaminase: PPGU19_052810.
  Hydroxypyruvate <=> D-Glycerate. D-Glycerate + NAD+ <=> Hydroxypyruvate + NADH + H+ (R01388, EC 1.1.1.81). Catalysed by glyoxylate/hydroxypyruvate/2-ketogluconate reductase: tkrA_1 (PPGU19_016060).
  Hydroxypyruvate <=> D-Glycerate. D-Glycerate + NADP+ <=> Hydroxypyruvate + NADPH + H+ (R01392, EC 1.1.1.79, 1.1.1.81). Catalysed by glyoxylate/hydroxypyruvate/2-ketogluconate reductase: tkrA_1.
  Glycine <=> Ammonia. Glycine + Tetrahydrofolate + NAD+ <=> 5,10-Methylenetetrahydrofolate + Ammonia + CO2 + NADH + H+ (R01221, EC 1.4.1.27). Catalysed by glycine cleavage system T protein (aminomethyltransferase): gcvT (PPGU19_034060).
  GTP <=> 2,5-Diamino-6-(5-phospho-D-ribosylamino)pyrimidin-4(3H)-one. GTP + 4 H2O <=> Formate + 2,5-Diamino-6-(5-phospho-D-ribosylamino)pyrimidin-4(3H)-one + 2 Orthophosphate (R00425, EC 3.5.4.25). Catalysed by 3,4-dihydroxy 2-butanone 4-phosphate synthase / GTP cyclohydrolase II: ribBA (PPGU19_007570).
  D-Ribulose 5-phosphate <=> L-3,4-Dihydroxybutan-2-one 4-phosphate. D-Ribulose 5-phosphate <=> L-3,4-Dihydroxybutan-2-one 4-phosphate + Formate (R07281, EC 4.1.99.12). Catalysed by 3,4-dihydroxy 2-butanone 4-phosphate synthase / GTP cyclohydrolase II: ribBA.
  6,7-Dimethyl-8-(D-ribityl)lumazine <=> Riboflavin. 2 6,7-Dimethyl-8-(D-ribityl)lumazine <=> Riboflavin + 5-Amino-6-(1-D-ribitylamino)uracil (R00066, EC 2.5.1.9). Catalysed by riboflavin synthase: ribE (PPGU19_007580).
  4-Hydroxy-3-polyprenylbenzoate <=> 2-Polyprenylphenol. 2-Polyprenylphenol + CO2 <=> 4-Hydroxy-3-polyprenylbenzoate (R04985, EC 4.1.1.98). Catalysed by flavin prenyltransferase: ubiX_1.
  2-Polyprenyl-6-hydroxyphenol <=> 2-Polyprenyl-6-methoxyphenol. 2-Polyprenyl-6-hydroxyphenol + S-Adenosyl-L-methionine <=> 2-Polyprenyl-6-methoxyphenol + S-Adenosyl-L-homocysteine (R08769, EC 2.1.1.222). Catalysed by 2-polyprenyl-6-hydroxyphenyl methylase / 3-demethylubiquinone-9 3-methyltransferase: ubiG (PPGU19_008890).
  3-Demethylubiquinol <=> Ubiquinol. S-Adenosyl-L-methionine + 3-Demethylubiquinol <=> S-Adenosyl-L-homocysteine + Ubiquinol (R12657, EC 2.1.1.64). Catalysed by 2-polyprenyl-6-hydroxyphenyl methylase / 3-demethylubiquinone-9 3-methyltransferase: ubiG.
  D-Fructose 6-phosphate <=> D-Mannose 6-phosphate. D-Mannose 6-phosphate <=> D-Fructose 6-phosphate (R00772, EC 5.3.1.8). Catalysed by mannose-1-phosphate guanylyltransferase / mannose-6-phosphate isomerase: PPGU19_017760.
  D-Mannose 6-phosphate <=> D-Mannose 1-phosphate (R01818, EC 5.4.2.8). Catalysed by phosphomannomutase / phosphoglucomutase: pgm (PPGU19_025530).
  D-Mannose 1-phosphate <=> GDP-mannose. GTP + D-Mannose 1-phosphate <=> Diphosphate + GDP-mannose (R00885, EC 2.7.7.13). Catalysed by mannose-1-phosphate guanylyltransferase / mannose-6-phosphate isomerase: PPGU19_017760.
  1-Deoxy-D-xylulose 5-phosphate <=> 2-C-Methyl-D-erythritol 4-phosphate. 2-C-Methyl-D-erythritol 4-phosphate + NADP+ <=> 1-Deoxy-D-xylulose 5-phosphate + NADPH + H+ (R05688, EC 1.1.1.267). Catalysed by 1-deoxy-D-xylulose-5-phosphate reductoisomerase: dxr (PPGU19_014630).
  2-C-Methyl-D-erythritol 2,4-cyclodiphosphate <=> 1-Hydroxy-2-methyl-2-butenyl 4-diphosphate. 2-C-Methyl-D-erythritol 2,4-cyclodiphosphate + 2 Reduced ferredoxin <=> 1-Hydroxy-2-methyl-2-butenyl 4-diphosphate + H2O + 2 Oxidized ferredoxin (R08689, EC 1.17.7.1). Catalysed by (E)-4-hydroxy-3-methylbut-2-enyl-diphosphate synthase: ispG (PPGU19_013660).
  2-C-Methyl-D-erythritol 2,4-cyclodiphosphate <=> 1-Hydroxy-2-methyl-2-butenyl 4-diphosphate. 1-Hydroxy-2-methyl-2-butenyl 4-diphosphate + H2O + Oxidized flavodoxin <=> 2-C-Methyl-D-erythritol 2,4-cyclodiphosphate + Reduced flavodoxin (R10859, EC 1.17.7.3). Catalysed by (E)-4-hydroxy-3-methylbut-2-enyl-diphosphate synthase: ispG.
  L-Methionine <=> S-Adenosyl-L-methionine. Orthophosphate + Diphosphate + S-Adenosyl-L-methionine <=> ATP + L-Methionine + H2O (R00177, EC 2.5.1.6). Catalysed by S-adenosylmethionine synthetase: metK (PPGU19_000720).
  Phosphoenolpyruvate + D-Erythrose 4-phosphate <=> 2-Dehydro-3-deoxy-D-arabino-heptonate 7-phosphate. Phosphoenolpyruvate + D-Erythrose 4-phosphate + H2O <=> 2-Dehydro-3-deoxy-D-arabino-heptonate 7-phosphate + Orthophosphate (R01826, EC 2.5.1.54). Catalysed by 3-deoxy-7-phosphoheptulonate synthase: aroG (PPGU19_028810).
  2-Dehydro-3-deoxy-D-arabino-heptonate 7-phosphate <=> 3-Dehydroquinate. 2-Dehydro-3-deoxy-D-arabino-heptonate 7-phosphate <=> 3-Dehydroquinate + Orthophosphate (R03083, EC 4.2.3.4). Catalysed by 3-dehydroquinate synthase: aroB (PPGU19_031730).
  3-Dehydroquinate <=> 3-Dehydroshikimate. 3-Dehydroquinate <=> 3-Dehydroshikimate + H2O (R03084, EC 4.2.1.10). Catalysed by 3-dehydroquinate dehydratase II: aroQ_1 (PPGU19_029990).
  Phosphoenolpyruvate <=> 3-Phosphonopyruvate (R00661, EC 5.4.2.9). Catalysed by phosphoenolpyruvate phosphomutase: pepM (PPGU19_058730).
  D-Glucose 1-phosphate <=> ADP-glucose. ATP + D-Glucose 1-phosphate <=> Diphosphate + ADP-glucose (R00948, EC 2.7.7.27). Catalysed by glucose-1-phosphate adenylyltransferase: glgC-2 (PPGU19_021200).
  ADP-glucose <=> Amylose. ADP-glucose + Amylose <=> ADP + Amylose (R02421, EC 2.4.1.21). Catalysed by starch synthase: glgA_1 (PPGU19_021210).
  Chorismate <=> Anthranilate. Chorismate + Ammonia <=> Anthranilate + Pyruvate + H2O (R00985, EC 4.1.3.27). Catalysed by anthranilate synthase component I: trpE (PPGU19_030720); anthranilate synthase component II: trpG (PPGU19_030730).
  Chorismate <=> Anthranilate. Chorismate + L-Glutamine <=> Anthranilate + Pyruvate + L-Glutamate (R00986, EC 4.1.3.27). Catalysed by anthranilate synthase component I: trpE; anthranilate synthase component II: trpG.
  L-Aspartate <=> beta-Alanine. L-Aspartate <=> beta-Alanine + CO2 (R00489, EC 4.1.1.11). Catalysed by aspartate 1-decarboxylase: panD (PPGU19_024500).
  (R)-Pantoate + beta-Alanine <=> Pantothenate. ATP + (R)-Pantoate + beta-Alanine <=> AMP + Diphosphate + Pantothenate (R02473, EC 6.3.2.1). Catalysed by pantoate--beta-alanine ligase: panC_1 (PPGU19_024490), panC_2 (PPGU19_087510).
  L-Homoserine <=> O-Phospho-L-homoserine. ATP + L-Homoserine <=> ADP + O-Phospho-L-homoserine (R01771, EC 2.7.1.39). Catalysed by homoserine kinase type II: thrB (PPGU19_056590).
  dTDP-glucose <=> dTDP-4-oxo-6-deoxy-D-glucose. dTDP-glucose <=> dTDP-4-oxo-6-deoxy-D-glucose + H2O (R06513, EC 4.2.1.46). Catalysed by dTDP-glucose 4,6-dehydratase: rfbB (PPGU19_026430).
  Phenylpyruvate <=> L-Phenylalanine. L-Phenylalanine + 2-Oxoglutarate <=> Phenylpyruvate + L-Glutamate (R00694, EC 2.6.1.9). Catalysed by histidinol-phosphate aminotransferase: hisC1, hisC2_1, hisC2_2.
  L-Glutamate + L-Cysteine => gamma-L-Glutamyl-L-cysteine. ATP + L-Glutamate + L-Cysteine <=> ADP + Orthophosphate + gamma-L-Glutamyl-L-cysteine (R00894, EC 6.3.2.2). Catalysed by glutamate---cysteine ligase: gshA_1 (PPGU19_002720), gshA_2 (PPGU19_034850).
  trans,trans-Farnesyl diphosphate <=> all-trans-Octaprenyl diphosphate. trans,trans-Farnesyl diphosphate + 5 Isopentenyl diphosphate <=> all-trans-Octaprenyl diphosphate + 5 Diphosphate (R09248, EC 2.5.1.90). Catalysed by octaprenyl-diphosphate synthase: ispB (PPGU19_030250).
  Acetyl-CoA <=> Malonyl-CoA. ATP + Acetyl-CoA + HCO3- <=> ADP + Orthophosphate + Malonyl-CoA (R00742, EC 6.4.1.2). Catalysed by acetyl-CoA carboxylase, biotin carboxylase subunit: accC (PPGU19_030010); acetyl-CoA carboxylase carboxyl transferase subunit beta: accD (PPGU19_056210).
  Malonyl-CoA <=> Dodecanoyl-[acyl-carrier protein]. Malonyl-CoA + Acetyl-CoA <=> Dodecanoyl-[acyl-carrier protein] (R11671). Catalysed by enoyl-[acyl-carrier protein] reductase I: fabI_1 (PPGU19_014060).
  Pyruvate <=> Phosphoenolpyruvate. ATP + Pyruvate <=> ADP + Phosphoenolpyruvate (R00200, EC 2.7.1.40). Catalysed by pyruvate kinase: pyk (PPGU19_005860).
  4-Coumarate <=> 4-Hydroxystyrene. 4-Coumarate <=> 4-Hydroxystyrene + CO2 (R02952, EC 4.1.1.102). Catalysed by flavin prenyltransferase: ubiX_1.
  Sinapyl alcohol <=> Syringyl lignin (R03919, EC 1.11.1.21). Catalysed by catalase-peroxidase: katG (PPGU19_074450).
  L-Tyrosine <=> 3-(4-Hydroxyphenyl)pyruvate. L-Tyrosine + 2-Oxoglutarate <=> 3-(4-Hydroxyphenyl)pyruvate + L-Glutamate (R00734, EC 2.6.1.9). Catalysed by histidinol-phosphate aminotransferase: hisC1, hisC2_1, hisC2_2.
  Coniferyl alcohol <=> Guaiacyl lignin (R02596, EC 1.11.1.21). Catalysed by catalase-peroxidase: katG.
  4-Coumaryl alcohol <=> p-Hydroxyphenyl lignin (R04007, EC 1.11.1.21). Catalysed by catalase-peroxidase: katG.
  2-Oxoglutarate <=> Succinyl-CoA. 2-Oxoglutarate + CoA + NAD+ <=> Succinyl-CoA + CO2 + NADH + H+ (R08549, EC 1.2.1.105). Catalysed by 2-oxoglutarate dehydrogenase E1 component: sucA_1 (PPGU19_020360); 2-oxoglutarate dehydrogenase E2 component (dihydrolipoamide succinyltransferase): sucB (PPGU19_020350).
  L-Glutamate <=> 2-Oxoglutarate. 2 L-Glutamate + NADP+ <=> L-Glutamine + 2-Oxoglutarate + NADPH + H+ (R00114, EC 1.4.1.13). Catalysed by glutamate synthase (NADPH) large chain: gltB (PPGU19_031680).
  L-Glutamate <=> L-Glutamyl 5-phosphate. ATP + L-Glutamate <=> ADP + L-Glutamyl 5-phosphate (R00239, EC 2.7.2.11). Catalysed by glutamate 5-kinase: proB (PPGU19_030210).
  L-Glutamate <=> N-Acetyl-L-glutamate. Acetyl-CoA + L-Glutamate <=> CoA + N-Acetyl-L-glutamate (R00259, EC 2.3.1.1). Catalysed by amino-acid N-acetyltransferase: argA (PPGU19_012920).
  N-Acetyl-L-glutamate <=> N-Acetyl-L-glutamate 5-phosphate. ATP + N-Acetyl-L-glutamate <=> ADP + N-Acetyl-L-glutamate 5-phosphate (R02649, EC 2.7.2.8). Catalysed by acetylglutamate kinase: argB (PPGU19_000590).
  Uroporphyrinogen I <=> Coproporphyrinogen I. Uroporphyrinogen I <=> Coproporphyrinogen I + 4 CO2 (R04972, EC 4.1.1.37). Catalysed by uroporphyrinogen decarboxylase: hemE.
  Heme <=> Heme O. Heme + H2O + trans,trans-Farnesyl diphosphate <=> Heme O + Diphosphate (R07411, EC 2.5.1.141). Catalysed by heme o synthase: ctaB (PPGU19_002990).
  3-Phospho-D-glycerate <=> 3-Phospho-D-glyceroyl phosphate. ATP + 3-Phospho-D-glycerate <=> ADP + 3-Phospho-D-glyceroyl phosphate (R01512, EC 2.7.2.3). Catalysed by phosphoglycerate kinase: pgk (PPGU19_005850).
  O-Phospho-L-serine <=> 3-Phosphonooxypyruvate. O-Phospho-L-serine + 2-Oxoglutarate <=> 3-Phosphonooxypyruvate + L-Glutamate (R04173, EC 2.6.1.52). Catalysed by phosphoserine aminotransferase: serC-1 (PPGU19_008930).
  L-Cystathionine <=> L-Homocysteine. L-Cystathionine + H2O <=> L-Homocysteine + Ammonia + Pyruvate (R01286, EC 4.4.1.13). Catalysed by cysteine-S-conjugate beta-lyase: metC_1 (PPGU19_018650), metC_2 (PPGU19_049070).
  2-Phospho-D-glycerate <=> 3-Phospho-D-glycerate (R01518, EC 5.4.2.11). Catalysed by 2,3-bisphosphoglycerate-dependent phosphoglycerate mutase: gpmA (PPGU19_002800).
  Ammonia <=> L-Glutamine. L-Glutamine + H2O <=> L-Glutamate + Ammonia (R00256, EC 3.5.1.2, 6.3.5.5). Catalysed by glutaminase: glsA (PPGU19_098220); carbamoyl-phosphate synthase large subunit: carB; carbamoyl-phosphate synthase small subunit: carA.
  L-Proline <=> (S)-1-Pyrroline-5-carboxylate. L-Proline + Quinone <=> (S)-1-Pyrroline-5-carboxylate + Hydroquinone (R01253, EC 1.5.5.2). Catalysed by RHH-type transcriptional regulator, proline utilization regulon repressor / proline dehydrogenase / delta 1-pyrroline-5-carboxylate dehydrogenase: putA (PPGU19_034130).
  ATP + Glycerol <=> ADP + sn-Glycerol 3-phosphate (R00847, EC 2.7.1.30). Catalysed by glycerol kinase: glpK (PPGU19_004370).
  L-Glutamate 5-semialdehyde <=> L-Glutamyl 5-phosphate. L-Glutamate 5-semialdehyde + Orthophosphate + NADP+ <=> L-Glutamyl 5-phosphate + NADPH + H+ (R03313, EC 1.2.1.41). Catalysed by glutamate-5-semialdehyde dehydrogenase: proA (PPGU19_029570).
  N-Acetyl-L-glutamate 5-semialdehyde <=> N-Acetyl-L-glutamate 5-phosphate. N-Acetyl-L-glutamate 5-semialdehyde + Orthophosphate + NADP+ <=> N-Acetyl-L-glutamate 5-phosphate + NADPH + H+ (R03443, EC 1.2.1.38). Catalysed by N-acetyl-gamma-glutamyl-phosphate reductase: argC (PPGU19_032540).
  D-Glyceraldehyde 3-phosphate <=> Glycerone phosphate (R01015, EC 5.3.1.1). Catalysed by triosephosphate isomerase (TIM): tpiA (PPGU19_022780).
  D-Glyceraldehyde 3-phosphate <=> 3-Phospho-D-glyceroyl phosphate. D-Glyceraldehyde 3-phosphate + Orthophosphate + NAD+ <=> 3-Phospho-D-glyceroyl phosphate + NADH + H+ (R01061, EC 1.2.1.12). Catalysed by glyceraldehyde 3-phosphate dehydrogenase (phosphorylating): gap (PPGU19_029700).
  D-Ribose 5-phosphate <=> 5-Phospho-alpha-D-ribose 1-diphosphate. ATP + D-Ribose 5-phosphate <=> AMP + 5-Phospho-alpha-D-ribose 1-diphosphate (R01049, EC 2.7.6.1). Catalysed by ribose-phosphate pyrophosphokinase: prs (PPGU19_003290).
  D-Ribose 5-phosphate <=> D-Ribulose 5-phosphate (R01056, EC 5.3.1.6). Catalysed by ribose 5-phosphate isomerase A: rpiA (PPGU19_020030).
  L-2-Aminoadipate <=> 2-Oxoadipate. L-2-Aminoadipate + 2-Oxoglutarate <=> 2-Oxoadipate + L-Glutamate (R01939, EC 2.6.1.39). Catalysed by 2-aminoadipate transaminase: PPGU19_023710.
  2-Oxoadipate <=> Glutaryl-CoA. 2-Oxoadipate + CoA + NAD+ <=> Glutaryl-CoA + CO2 + NADH + H+ (R01933, EC 1.2.1.-). Catalysed by 2-oxoglutarate dehydrogenase E2 component (dihydrolipoamide succinyltransferase): sucB.
  Glutaryl-CoA <=> Crotonoyl-CoA. Glutaryl-CoA + Electron-transferring flavoprotein <=> Crotonoyl-CoA + Reduced electron-transferring flavoprotein + CO2 (R02488, EC 1.3.8.6). Catalysed by glutaryl-CoA dehydrogenase: gcdH_1 (PPGU19_027890), gcdH_2 (PPGU19_062860).
  Isocitrate <=> Oxalosuccinate. Isocitrate + NADP+ <=> Oxalosuccinate + NADPH + H+ (R01899, EC 1.1.1.42). Catalysed by isocitrate dehydrogenase: icd (PPGU19_006990), icd2 (PPGU19_041770).
  Oxalosuccinate <=> 2-Oxoglutarate. Oxalosuccinate <=> 2-Oxoglutarate + CO2 (R00268, EC 1.1.1.42). Catalysed by isocitrate dehydrogenase: icd, icd2.
  (S)-Malate <=> Fumarate. (S)-Malate <=> Fumarate + H2O (R01082, EC 4.2.1.2). Catalysed by fumarate hydratase, class II: fumC (PPGU19_009530).
  D-Glucose 1-phosphate <=> alpha-D-Glucose 6-phosphate (R00959, EC 5.4.2.2). Catalysed by phosphomannomutase / phosphoglucomutase: pgm.
  beta-D-Glucose 6-phosphate <=> D-Glucono-1,5-lactone 6-phosphate. beta-D-Glucose 6-phosphate + NADP+ <=> D-Glucono-1,5-lactone 6-phosphate + NADPH + H+ (R02736, EC 1.1.1.363, 1.1.1.49). Catalysed by glucose-6-phosphate 1-dehydrogenase: zwf_1 (PPGU19_007650).
  beta-D-Glucose 6-phosphate <=> D-Glucono-1,5-lactone 6-phosphate. beta-D-Glucose 6-phosphate + NAD+ <=> D-Glucono-1,5-lactone 6-phosphate + NADH + H+ (R10907, EC 1.1.1.363). Catalysed by glucose-6-phosphate 1-dehydrogenase: zwf_1.
  D-Glucose 1-phosphate <=> D-Glucose 6-phosphate (R08639, EC 5.4.2.2). Catalysed by phosphomannomutase / phosphoglucomutase: pgm.
  D-Glucono-1,5-lactone <=> D-Gluconic acid. D-Glucono-1,5-lactone + H2O <=> D-Gluconic acid (R01519, EC 3.1.1.17). Catalysed by gluconolactonase: PPGU19_051270.
  1D-myo-Inositol 3-phosphate <=> myo-Inositol. 1D-myo-Inositol 3-phosphate + H2O <=> myo-Inositol + Orthophosphate (R01187, EC 3.1.3.25). Catalysed by myo-inositol-1(or 4)-monophosphatase: suhB (PPGU19_013920).
  myo-Inositol <=> 2,4,6/3,5-Pentahydroxycyclohexanone. myo-Inositol + NAD+ <=> 2,4,6/3,5-Pentahydroxycyclohexanone + NADH + H+ (R01183, EC 1.1.1.18). Catalysed by myo-inositol 2-dehydrogenase / D-chiro-inositol 1-dehydrogenase: PPGU19_011000.
  Succinate <=> Succinyl-CoA. ATP + Succinate + CoA <=> ADP + Orthophosphate + Succinyl-CoA (R00405, EC 6.2.1.5). Catalysed by succinyl-CoA synthetase beta subunit: sucC_1 (PPGU19_005690).
  Succinate <=> Fumarate. Quinone + Succinate <=> Hydroquinone + Fumarate (R02164, EC 1.3.5.1). Catalysed by succinate dehydrogenase iron-sulfur subunit: sdhB-1_1 (PPGU19_056060), sdhB-1_2 (PPGU19_076480).
  L-Threonine <=> Glycine. L-Threonine <=> Glycine + Acetaldehyde (R00751, EC 4.1.2.48). Catalysed by threonine aldolase: ltaE_1 (PPGU19_010850), ltaE_2 (PPGU19_059430).
  IMP <=> 1-(5'-Phosphoribosyl)-5-formamido-4-imidazolecarboxamide. IMP + H2O <=> 1-(5'-Phosphoribosyl)-5-formamido-4-imidazolecarboxamide (R01127, EC 3.5.4.10). Catalysed by phosphoribosylaminoimidazolecarboxamide formyltransferase / IMP cyclohydrolase: purH (PPGU19_029270).
  Xanthosine 5'-phosphate <=> Xanthosine. Xanthosine 5'-phosphate + H2O <=> Xanthosine + Orthophosphate (R02719, EC 3.1.3.5). Catalysed by 5'/3'-nucleotidase: surE_1 (PPGU19_018850).
  L-Asparagine <=> L-Aspartate. L-Asparagine + H2O <=> L-Aspartate + Ammonia (R00485, EC 3.5.1.1). Catalysed by L-asparaginase: PPGU19_019480.
  Sulfate <=> Adenylyl sulfate. ATP + Sulfate <=> Diphosphate + Adenylyl sulfate (R00529, EC 2.7.7.4). Catalysed by sulfate adenylyltransferase subunit 2: cysD-1 (PPGU19_024860).
  N-Acetylornithine <=> L-Ornithine. N-Acetylornithine + H2O <=> Acetate + L-Ornithine (R00669, EC 3.5.1.16). Catalysed by acetylornithine deacetylase: argE (PPGU19_018420), PPGU19_078100.
  Ethanol <=> Acetaldehyde. Ethanol + NADP+ <=> Acetaldehyde + NADPH + H+ (R00746, EC 1.1.1.2). Catalysed by alcohol dehydrogenase (NADP+): adhC (PPGU19_039100).
  5-Phosphoribosylamine <=> 5-Phospho-alpha-D-ribose 1-diphosphate. 5-Phosphoribosylamine + Diphosphate + L-Glutamate <=> L-Glutamine + 5-Phospho-alpha-D-ribose 1-diphosphate + H2O (R01072, EC 2.4.2.14). Catalysed by amidophosphoribosyltransferase: purF (PPGU19_056250).
  Butanoyl-CoA <=> Crotonoyl-CoA. Butanoyl-CoA + FAD <=> FADH2 + Crotonoyl-CoA (R01175, EC 1.3.8.7). Catalysed by acyl-CoA dehydrogenase: PPGU19_022540.
  N-Acetylornithine <=> N-Acetyl-L-glutamate 5-semialdehyde. N-Acetylornithine + 2-Oxoglutarate <=> N-Acetyl-L-glutamate 5-semialdehyde + L-Glutamate (R02283, EC 2.6.1.11). Catalysed by acetylornithine/N-succinyldiaminopimelate aminotransferase: argD (PPGU19_007290).
  (S)-2-Methylbutanoyl-CoA <=> 2-Methylbut-2-enoyl-CoA. (S)-2-Methylbutanoyl-CoA + Acceptor <=> 2-Methylbut-2-enoyl-CoA + Reduced acceptor (R03172, EC 1.3.8.7). Catalysed by acyl-CoA dehydrogenase: PPGU19_022540.
  5'-Phosphoribosylglycinamide <=> 5'-Phosphoribosyl-N-formylglycinamide. 10-Formyltetrahydrofolate + 5'-Phosphoribosylglycinamide <=> Tetrahydrofolate + 5'-Phosphoribosyl-N-formylglycinamide (R04325, EC 2.1.2.2). Catalysed by phosphoribosylglycinamide formyltransferase 1: purN (PPGU19_007110).
  2-(Formamido)-N1-(5'-phosphoribosyl)acetamidine <=> Aminoimidazole ribotide. ATP + 2-(Formamido)-N1-(5'-phosphoribosyl)acetamidine <=> ADP + Orthophosphate + Aminoimidazole ribotide (R04208, EC 6.3.3.1). Catalysed by phosphoribosylformylglycinamidine cyclo-ligase: purM (PPGU19_028590).
  1-(5'-Phosphoribosyl)-5-amino-4-imidazolecarboxamide <=> 1-(5'-Phosphoribosyl)-5-formamido-4-imidazolecarboxamide. 10-Formyltetrahydrofolate + 1-(5'-Phosphoribosyl)-5-amino-4-imidazolecarboxamide <=> Tetrahydrofolate + 1-(5'-Phosphoribosyl)-5-formamido-4-imidazolecarboxamide (R04560, EC 2.1.2.3). Catalysed by phosphoribosylaminoimidazolecarboxamide formyltransferase / IMP cyclohydrolase: purH.
  Ethanol <=> Acetaldehyde. Ethanol + 2 Ferricytochrome c <=> 2 Ferrocytochrome c + Acetaldehyde + 2 H+ (R05198, EC 1.1.2.8). Catalysed by alcohol dehydrogenase (cytochrome c): exaA (PPGU19_073750).
  2-Octaprenyl-3-methyl-5-hydroxy-6-methoxy-1,4-benzoquinone <=> Ubiquinone-8. 2-Octaprenyl-3-methyl-5-hydroxy-6-methoxy-1,4-benzoquinone + S-Adenosyl-L-methionine <=> Ubiquinone-8 + S-Adenosyl-L-homocysteine (R05614, EC 2.1.1.64). Catalysed by 2-polyprenyl-6-hydroxyphenyl methylase / 3-demethylubiquinone-9 3-methyltransferase: ubiG.

[Modules complete in this genome]
  Histidine biosynthesis, PRPP => histidine (M00026)
  Glyoxylate cycle (M00012)
  Trehalose biosynthesis, D-glucose-1P => trehalose (M00565)
